Vitamin A metabolism in Helicobacter pylori Hp M6
Subsystem of AGORA2 Helicobacter pylori Hp M6, a genome-scale metabolic model of Helicobacter pylori Hp M6, version 2.01. It holds 4 reactions and 5 genes.
Reactions are grouped by the subsystem they have in other AGORA2 strains.

reaction | equation | compartment | EC | gene rule | PMID
RDH1: Retinol Dehydrogenase (All-Trans) | NAD+ + All-trans-Retinol <-> H+ + NADH + All-trans-Retinal | cytoplasm | 1.1.1.1, 1.1.1.105 | AYS15_RS00015 or AYS15_RS01135 | -
RETI1: Retinol Isomerase (11-Cis) | All-trans-Retinol <-> 11-cis-retinol | cytoplasm | 5.2.1.7 | WP_000161063.1 | -
HMR_6671: Long-Chain-Alcohol O-Fatty-Acyltransferase | Palmitoyl-CoA (n-C16:0CoA) + 11-cis-retinol <-> 11-Cis-Retinyl-Palmitate + CoA | cytoplasm | 2.3.1.75, 2.3.1.76, 2.3.1.135 | WP_001191509.1 or AYS15_RS05845 | -
RTNLAT: Acyl-CoA:retinol O-acyltransferase | Acyl coenzyme A + All-trans-Retinol <-> Retinyl Ester + CoA + H+ | cytoplasm | - | AYS15_RS05845 or WP_001191509.1 | -

Genes: WP_001191509.1, AYS15_RS05845, AYS15_RS00015, AYS15_RS01135, WP_000161063.1